KBase model GCF_000014225.1: Transport, extracellular
Organism: Paraglaciecola sp. T6c
3 reactions and 3 genes.
The model file names no subsystems; reactions are grouped by the subsystem or pathway that their identifiers have in BiGG, VMH, KEGG or MetaCyc, so a group may be only a fragment of its pathway.

1. Na+/Proline-L symporter (rxn05221_c0)
   L-Proline [extracellular space] + Na+ [extracellular space] <-> L-Proline [cytosol] + Na+ [cytosol]
   Genes: PATL_RS08450 and PATL_RS21265

2. L-lactate reversible transport via proton symport (rxn05602_c0)
   H+ [extracellular space] + L-Lactate [extracellular space] <-> H+ [cytosol] + L-Lactate [cytosol]
   Genes: PATL_RS09375

3. calcium transport in/out via proton antiporter (rxn05514_c0), EC 2.A.19.-.-
   Ca2+ [extracellular space] + H+ [cytosol] -> Ca2+ [cytosol] + H+ [extracellular space]